Steroid biosynthesis in Sulfolobus islandicus (strain M.16.4 / Kamchatka #3)
Subsystem of Path2Models BMID000000141507, a genome-scale metabolic model of Sulfolobus islandicus (strain M.16.4 / Kamchatka #3). It holds 3 reactions and 1 gene.
The model assigns no subsystems; reactions are grouped by the KEGG pathway of their KEGG reaction, so a group may be only a fragment of its pathway. Arrows are two-way because the pipeline did not curate directions.

reaction | equation | compartment | EC | gene rule | PMID
MNXR59177_i: farnesyl-diphosphate:farnesyl-diphosphate farnesyltransferase | 2 Farnesyl diphosphate ⇌ diphosphate(3-) + presqualene diphosphate | intracellular | 2.5.1.-, 2.5.1.103, 2.5.1.21, 2.5.1.96 | MetaCyc_GI01_451_MONOMER | -
MNXR8602_i: presqualene-diphosphate diphosphate-lyase (reducing, squalene-forming) | H(+) + presqualene diphosphate + NADPH ⇌ diphosphate(3-) + squalene + NADP(+) | intracellular | 1.3.1.-, 1.3.1.96, 2.5.1.21 | MetaCyc_GI01_451_MONOMER | -
MNXR4898_i: squalene,NADPH:oxygen oxidoreductase (2,3-epoxidizing) | H(+) + squalene + dioxygen + NADPH ⇌ (S)-2,3-epoxysqualene + H2O + NADP(+) | intracellular | 1.14.13.132, 1.14.99.7 | - | -